Lipoic acid metabolism - Pseudoalteromonas sp. NC201
KEGG pathway psen00785
Organism: Pseudoalteromonas sp. NC201 (Prokaryotes > Bacteria > other Gammaproteobacteria > Pseudoalteromonas)
Derived from the reference map by orthology, which does not show that the pathway is active here.
Class: Metabolism > Metabolism of cofactors and vitamins

Pyruvate oxidation, pyruvate => acetyl-CoA (module M00307, complete in this genome)
1) Pyruvate + Thiamin diphosphate => 2-(alpha-Hydroxyethyl)thiamine diphosphate. Pyruvate + Thiamin diphosphate <=> 2-(alpha-Hydroxyethyl)thiamine diphosphate + CO2 (R00014, EC 1.2.4.1). Catalysed by pyruvate dehydrogenase E1 component: aceE (PNC201_03840).
2) 2-(alpha-Hydroxyethyl)thiamine diphosphate + Enzyme N6-(lipoyl)lysine <=> [Dihydrolipoyllysine-residue acetyltransferase] S-acetyldihydrolipoyllysine + Thiamin diphosphate (R03270, EC 1.2.4.1). Catalysed by pyruvate dehydrogenase E1 component: aceE.
3) [Dihydrolipoyllysine-residue acetyltransferase] S-acetyldihydrolipoyllysine => Acetyl-CoA + Enzyme N6-(dihydrolipoyl)lysine. Acetyl-CoA + Enzyme N6-(dihydrolipoyl)lysine <=> CoA + [Dihydrolipoyllysine-residue acetyltransferase] S-acetyldihydrolipoyllysine (R02569, EC 2.3.1.12). Catalysed by pyruvate dehydrogenase E2 component (dihydrolipoyllysine-residue acetyltransferase): aceF (PNC201_03845).
- Alternative to steps 1-3: Pyruvate => Acetyl-CoA. Pyruvate + CoA + NAD+ <=> Acetyl-CoA + CO2 + NADH + H+ (R00209, EC 1.2.1.104). Catalysed by pyruvate dehydrogenase E1 component: aceE; dihydrolipoyl dehydrogenase: lpdA (PNC201_03850), pdhD (PNC201_20110); pyruvate dehydrogenase E2 component (dihydrolipoyllysine-residue acetyltransferase): aceF.
4) Enzyme N6-(dihydrolipoyl)lysine <=> Enzyme N6-(lipoyl)lysine. Enzyme N6-(dihydrolipoyl)lysine + NAD+ <=> Enzyme N6-(lipoyl)lysine + NADH + H+ (R07618, EC 1.8.1.4). Catalysed by dihydrolipoyl dehydrogenase: lpdA, pdhD.

Lipoic acid biosynthesis, plants and bacteria, octanoyl-ACP => dihydrolipoyl-E2/H (module M00881, complete in this genome)
1) Octanoyl-[acp] => [Lipoyl-carrier protein E2]-N6-octanoyl-L-lysine. Octanoyl-[acp] + Lipoyl-carrier protein E2 <=> [Lipoyl-carrier protein E2]-N6-octanoyl-L-lysine + Acyl-carrier protein (R12427, EC 2.3.1.181). Catalysed by lipoyl(octanoyl) transferase: lipB (PNC201_13275).
2) [Lipoyl-carrier protein E2]-N6-octanoyl-L-lysine => Enzyme N6-(dihydrolipoyl)lysine. [Lipoyl-carrier protein E2]-N6-octanoyl-L-lysine + [Fe-S] cluster scaffold protein carrying a [4Fe-4S]2+ cluster + 2 S-Adenosyl-L-methionine + 2 Reduced [2Fe-2S] ferredoxin + 8 H+ <=> Enzyme N6-(dihydrolipoyl)lysine + [Fe-S] cluster scaffold protein + 2 Hydrogen sulfide + 4 Fe2+ + 2 L-Methionine + 2 5'-Deoxyadenosine + 2 Oxidized [2Fe-2S] ferredoxin (R12423, EC 2.8.1.8). Catalysed by lipoyl synthase: lipA (PNC201_13280).
3) From the substrate of step 1: Octanoyl-[acp] => [Glycine cleavage system H]-N6-octanoyl-L-lysine. Octanoyl-[acp] + Glycine cleavage system H <=> [Glycine cleavage system H]-N6-octanoyl-L-lysine + Acyl-carrier protein (R12428, EC 2.3.1.181). Catalysed by lipoyl(octanoyl) transferase: lipB.
4) [Glycine cleavage system H]-N6-octanoyl-L-lysine => Dihydrolipoylprotein. [Glycine cleavage system H]-N6-octanoyl-L-lysine + [Fe-S] cluster scaffold protein carrying a [4Fe-4S]2+ cluster + 2 S-Adenosyl-L-methionine + 2 Reduced [2Fe-2S] ferredoxin + 8 H+ <=> Dihydrolipoylprotein + [Fe-S] cluster scaffold protein + 2 Hydrogen sulfide + 4 Fe2+ + 2 L-Methionine + 2 5'-Deoxyadenosine + 2 Oxidized [2Fe-2S] ferredoxin (R12424, EC 2.8.1.8). Catalysed by lipoyl synthase: lipA.

Glycine cleavage system (module M00621, complete in this genome)
1) Glycine + Lipoylprotein <=> [Protein]-S8-aminomethyldihydrolipoyllysine + CO2 (R03425, EC 1.4.4.2). Catalysed by glycine cleavage system P protein (glycine dehydrogenase): gcvP (PNC201_04290).
2) [Protein]-S8-aminomethyldihydrolipoyllysine + Tetrahydrofolate <=> Dihydrolipoylprotein + 5,10-Methylenetetrahydrofolate + Ammonia (R04125, EC 2.1.2.10). Catalysed by glycine cleavage system T protein (aminomethyltransferase): gcvT2 (PNC201_04280).
3) Dihydrolipoylprotein <=> Lipoylprotein. Dihydrolipoylprotein + NAD+ <=> Lipoylprotein + NADH + H+ (R03815, EC 1.8.1.4). Catalysed by dihydrolipoyl dehydrogenase: lpdA, pdhD.
4) From the substrate of step 2: Glycine + Tetrahydrofolate => Ammonia + 5,10-Methylenetetrahydrofolate. Glycine + Tetrahydrofolate + NAD+ <=> 5,10-Methylenetetrahydrofolate + Ammonia + CO2 + NADH + H+ (R01221, EC 1.4.1.27). Catalysed by glycine cleavage system P protein (glycine dehydrogenase): gcvP; dihydrolipoyl dehydrogenase: lpdA, pdhD; glycine cleavage system T protein (aminomethyltransferase): gcvT2; glycine cleavage system H protein: gcvH (PNC201_04285).

Further reactions
- Links Enzyme N6-(dihydrolipoyl)lysine + 2-Methylpropanoyl-CoA and [Dihydrolipoyllysine-residue (2-methylpropanoyl)transferase] S-(2-methylpropanoyl)dihydrolipoyllysine. 2-Methylpropanoyl-CoA + Enzyme N6-(dihydrolipoyl)lysine <=> CoA + [Dihydrolipoyllysine-residue (2-methylpropanoyl)transferase] S-(2-methylpropanoyl)dihydrolipoyllysine (R02662, EC 2.3.1.168). Catalysed by 2-oxoisovalerate dehydrogenase E2 component (dihydrolipoyl transacylase): pdhC (PNC201_08400).
- Links Enzyme N6-(dihydrolipoyl)lysine + (S)-2-Methylbutanoyl-CoA and [Dihydrolipoyllysine-residue (2-methylpropanoyl)transferase] S-(2-methylbutanoyl)dihydrolipoyllysine. (S)-2-Methylbutanoyl-CoA + Enzyme N6-(dihydrolipoyl)lysine <=> CoA + [Dihydrolipoyllysine-residue (2-methylpropanoyl)transferase] S-(2-methylbutanoyl)dihydrolipoyllysine (R03174, EC 2.3.1.168). Catalysed by 2-oxoisovalerate dehydrogenase E2 component (dihydrolipoyl transacylase): pdhC.
- Links Enzyme N6-(dihydrolipoyl)lysine + 3-Methylbutanoyl-CoA and [Dihydrolipoyllysine-residue (2-methylpropanoyl)transferase] S-(3-methylbutanoyl)dihydrolipoyllysine. 3-Methylbutanoyl-CoA + Enzyme N6-(dihydrolipoyl)lysine <=> CoA + [Dihydrolipoyllysine-residue (2-methylpropanoyl)transferase] S-(3-methylbutanoyl)dihydrolipoyllysine (R04097, EC 2.3.1.168). Catalysed by 2-oxoisovalerate dehydrogenase E2 component (dihydrolipoyl transacylase): pdhC.
- 2-Oxoglutarate + Thiamin diphosphate => 3-Carboxy-1-hydroxypropyl-ThPP. 2-Oxoglutarate + Thiamin diphosphate <=> 3-Carboxy-1-hydroxypropyl-ThPP + CO2 (R00621, EC 1.2.4.2). Catalysed by 2-oxoglutarate dehydrogenase E1 component: sucA (PNC201_08010).
- 3-Carboxy-1-hydroxypropyl-ThPP + Enzyme N6-(lipoyl)lysine <=> [Dihydrolipoyllysine-residue succinyltransferase] S-succinyldihydrolipoyllysine + Thiamin diphosphate (R03316, EC 1.2.4.2). Catalysed by 2-oxoglutarate dehydrogenase E1 component: sucA.
- Links Thiamin diphosphate + 3-Methyl-2-oxobutanoic acid and 2-Methyl-1-hydroxypropyl-ThPP. 3-Methyl-2-oxobutanoic acid + Thiamin diphosphate <=> 2-Methyl-1-hydroxypropyl-ThPP + CO2 (R07599, EC 1.2.4.4). Catalysed by 2-oxoisovalerate dehydrogenase E1 component subunit alpha: bkdA1 (PNC201_08390); 2-oxoisovalerate dehydrogenase E1 component subunit beta: bkdA2 (PNC201_08395).
- Links 2-Methyl-1-hydroxypropyl-ThPP + Enzyme N6-(lipoyl)lysine and Thiamin diphosphate + [Dihydrolipoyllysine-residue (2-methylpropanoyl)transferase] S-(2-methylpropanoyl)dihydrolipoyllysine. 2-Methyl-1-hydroxypropyl-ThPP + Enzyme N6-(lipoyl)lysine <=> [Dihydrolipoyllysine-residue (2-methylpropanoyl)transferase] S-(2-methylpropanoyl)dihydrolipoyllysine + Thiamin diphosphate (R07600, EC 1.2.4.4). Catalysed by 2-oxoisovalerate dehydrogenase E1 component subunit alpha: bkdA1; 2-oxoisovalerate dehydrogenase E1 component subunit beta: bkdA2.
- Links Thiamin diphosphate + 4-Methyl-2-oxopentanoate and 3-Methyl-1-hydroxybutyl-ThPP. 4-Methyl-2-oxopentanoate + Thiamin diphosphate <=> 3-Methyl-1-hydroxybutyl-ThPP + CO2 (R07601, EC 1.2.4.4). Catalysed by 2-oxoisovalerate dehydrogenase E1 component subunit alpha: bkdA1; 2-oxoisovalerate dehydrogenase E1 component subunit beta: bkdA2.
- Links 3-Methyl-1-hydroxybutyl-ThPP + Enzyme N6-(lipoyl)lysine and Thiamin diphosphate + [Dihydrolipoyllysine-residue (2-methylpropanoyl)transferase] S-(3-methylbutanoyl)dihydrolipoyllysine. 3-Methyl-1-hydroxybutyl-ThPP + Enzyme N6-(lipoyl)lysine <=> [Dihydrolipoyllysine-residue (2-methylpropanoyl)transferase] S-(3-methylbutanoyl)dihydrolipoyllysine + Thiamin diphosphate (R07602, EC 1.2.4.4). Catalysed by 2-oxoisovalerate dehydrogenase E1 component subunit alpha: bkdA1; 2-oxoisovalerate dehydrogenase E1 component subunit beta: bkdA2.
- Links Thiamin diphosphate + (S)-3-Methyl-2-oxopentanoic acid and 2-Methyl-1-hydroxybutyl-ThPP. (S)-3-Methyl-2-oxopentanoic acid + Thiamin diphosphate <=> 2-Methyl-1-hydroxybutyl-ThPP + CO2 (R07603, EC 1.2.4.4). Catalysed by 2-oxoisovalerate dehydrogenase E1 component subunit alpha: bkdA1; 2-oxoisovalerate dehydrogenase E1 component subunit beta: bkdA2.
- Links 2-Methyl-1-hydroxybutyl-ThPP + Enzyme N6-(lipoyl)lysine and Thiamin diphosphate + [Dihydrolipoyllysine-residue (2-methylpropanoyl)transferase] S-(2-methylbutanoyl)dihydrolipoyllysine. 2-Methyl-1-hydroxybutyl-ThPP + Enzyme N6-(lipoyl)lysine <=> [Dihydrolipoyllysine-residue (2-methylpropanoyl)transferase] S-(2-methylbutanoyl)dihydrolipoyllysine + Thiamin diphosphate (R07604, EC 1.2.4.4). Catalysed by 2-oxoisovalerate dehydrogenase E1 component subunit alpha: bkdA1; 2-oxoisovalerate dehydrogenase E1 component subunit beta: bkdA2.
- [Dihydrolipoyllysine-residue succinyltransferase] S-glutaryldihydrolipoyllysine => Enzyme N6-(dihydrolipoyl)lysine + Glutaryl-CoA. Glutaryl-CoA + Enzyme N6-(dihydrolipoyl)lysine <=> CoA + [Dihydrolipoyllysine-residue succinyltransferase] S-glutaryldihydrolipoyllysine (R02571, EC 2.3.1.61). Catalysed by 2-oxoglutarate dehydrogenase E2 component (dihydrolipoamide succinyltransferase): sucB1 (PNC201_08015).
- [Dihydrolipoyllysine-residue succinyltransferase] S-succinyldihydrolipoyllysine => Succinyl-CoA + Enzyme N6-(dihydrolipoyl)lysine. Succinyl-CoA + Enzyme N6-(dihydrolipoyl)lysine <=> CoA + [Dihydrolipoyllysine-residue succinyltransferase] S-succinyldihydrolipoyllysine (R02570, EC 2.3.1.61). Catalysed by 2-oxoglutarate dehydrogenase E2 component (dihydrolipoamide succinyltransferase): sucB1.

Modules complete in this genome
- Glycine cleavage system (M00621)
- Pyruvate oxidation, pyruvate => acetyl-CoA (M00307)
- Lipoic acid biosynthesis, plants and bacteria, octanoyl-ACP => dihydrolipoyl-E2/H (M00881)
